# Exopolysaccharide biosynthesis - Neisseria meningitidis M04-240196 (serogroup B)
KEGG pathway nmq00543
Organism: Neisseria meningitidis M04-240196 (serogroup B) (Prokaryotes > Bacteria > Betaproteobacteria > Neisseria)
The steps and any description are KEGG's general ones. This genome's genes are matched to them by orthology.
Class: Metabolism > Glycan biosynthesis and metabolism

Extracellular polysaccharides or exopolysaccharides (EPS) are diverse macromolecules synthesized by microorganisms and secreted into the surrounding environment. Major parts of biofilms for bacterial communities are formed by exopolysaccharides, such as colonic acid, alginate, Psl polysaccharide, poly-N-acetyl-glucosamine and vibrio polysaccharide. Other examples of EPSs include amylovoran and stewartan in plant-pathogenic bacteria, as well as industrially used xanthan.

## Genes
* cysE (NMBM04240196_1606): serine O-acetyltransferase [K00640; EC 2.3.1.30]
